Evidenced-Zma-Model_SEED_model (cropsinsilico/tissue-specific-FBA-models): superpathway of fatty acid biosynthesis II (plant)
Organism: Zea mays
26 reactions and 32 genes.
The model file names no subsystems; reactions are grouped by the subsystem or pathway that their identifiers have in BiGG, VMH, KEGG or MetaCyc, so a group may be only a fragment of its pathway.

1. trans hexadecenoyl-acp reductase (rxn08392_c0), EC 1.3.1.9
   Palmitoyl-ACP + NAD ⇌ NADH + H+ + (2E)-Hexadecenoyl-[acp]  (cytosol_0)
   Genes: GRMZM2G070422_T01.CDS or GRMZM2G070422_T03.CDS or GRMZM2G070422_T02.CDS or GRMZM2G125052_T01.CDS or GRMZM2G079256_T01.CDS

2. (3R)-3-hydroxypalmitoyl-[acyl-carrier protein] hydro-lyase (hexadec-2-enoyl-[acyl-carrier protein]-forming) (rxn18937_c0), EC 4.2.1.61
   O-(S-3R-hydroxyhexadecanoylpantetheine-4'-phosphoryl)-L-serine residue ⇌ H2O + (2E)-Hexadecenoyl-[acp]  (cytosol_0)
   Genes: GRMZM2G055667_T01.CDS or GRMZM2G024482_T01.CDS or GRMZM2G024482_T03.CDS or GRMZM2G024482_T02.CDS

3. trans hexadecenoyl-acp reductase d0 (rxn25752_d0), EC 1.3.1.9
   Palmitoyl-ACP + NAD ⇌ NADH + H+ + (2E)-Hexadecenoyl-[acp]  (plastid_0)
   Genes: GRMZM2G070422_T01.CDS or GRMZM2G070422_T03.CDS or GRMZM2G070422_T02.CDS or GRMZM2G125052_T01.CDS or GRMZM2G079256_T01.CDS

4. (3R)-3-hydroxypalmitoyl-[acyl-carrier protein] hydro-lyase (hexadec-2-enoyl-[acyl-carrier protein]-forming) (rxn18937_d0), EC 4.2.1.61
   O-(S-3R-hydroxyhexadecanoylpantetheine-4'-phosphoryl)-L-serine residue ⇌ H2O + (2E)-Hexadecenoyl-[acp]  (plastid_0)
   Genes: GRMZM2G055667_T01.CDS or GRMZM2G024482_T01.CDS or GRMZM2G024482_T03.CDS or GRMZM2G024482_T02.CDS

5. fatty-acyl-ACP hydrolase (rxn08436_c0), EC 3.1.2.14
   H2O + Palmitoyl-ACP ⇌ H+ + ACP + Palmitate  (cytosol_0)
   Genes: GRMZM2G079308_T02.CDS or GRMZM2G079308_T01.CDS or GRMZM2G007489_T01.CDS or GRMZM5G829544_T01.CDS or GRMZM2G406603_T02.CDS or GRMZM2G406603_T01.CDS

6. 3-oxo-palmitoyl-[acyl-carrier protein] synthase (rxn25647_c0), EC 2.3.1.41
   Myristoyl-ACP + Malonyl-acyl-carrierprotein- ⇌ CO2 + 3-oxohexadecanoyl-acp + ACP  (cytosol_0)
   Genes: GRMZM2G124335_T02.CDS or GRMZM2G152105_T01.CDS or GRMZM2G072205_T02.CDS or GRMZM2G124335_T01.CDS or GRMZM2G124335_T04.CDS or GRMZM2G072205_T01.CDS or GRMZM2G124335_T05.CDS or GRMZM2G124335_T03.CDS or GRMZM2G152105_T02.CDS or GRMZM2G152105_T03.CDS

7. 3-oxo-palmitoyl-[acyl-carrier protein] reductase (rxn25649_c0), EC 1.1.1.100
   O-(S-3R-hydroxyhexadecanoylpantetheine-4'-phosphoryl)-L-serine residue + NADP ⇌ NADPH + 3-oxohexadecanoyl-acp + H+  (cytosol_0)
   Genes: GRMZM2G043602_T02.CDS or GRMZM2G043602_T03.CDS or GRMZM2G043602_T01.CDS or GRMZM2G099696_T02.CDS or GRMZM2G351023_T01.CDS or GRMZM2G099696_T01.CDS

8. RXN-9549 (rxn34722_d0), EC 3.1.2.14
   H2O + Palmitoyl-ACP ⇌ H+ + ACP + Palmitate  (plastid_0)
   Genes: GRMZM2G079308_T02.CDS or GRMZM2G079308_T01.CDS or GRMZM2G007489_T01.CDS or GRMZM5G829544_T01.CDS or GRMZM2G406603_T02.CDS or GRMZM2G406603_T01.CDS

9. 3-oxoacyl-acyl-carrier-protein synthase n-C16 0 d0 (rxn34702_d0), EC 2.3.1.41
   Myristoyl-ACP + Malonyl-acyl-carrierprotein- ⇌ CO2 + 3-oxohexadecanoyl-acp + ACP  (plastid_0)
   Genes: GRMZM2G124335_T02.CDS or GRMZM2G152105_T01.CDS or GRMZM2G072205_T02.CDS or GRMZM2G124335_T01.CDS or GRMZM2G124335_T04.CDS or GRMZM2G072205_T01.CDS or GRMZM2G124335_T05.CDS or GRMZM2G124335_T03.CDS or GRMZM2G152105_T02.CDS or GRMZM2G152105_T03.CDS

10. 3-oxo-palmitoyl-[acyl-carrier protein] reductase (rxn25649_d0), EC 1.1.1.100
   O-(S-3R-hydroxyhexadecanoylpantetheine-4'-phosphoryl)-L-serine residue + NADP ⇌ NADPH + 3-oxohexadecanoyl-acp + H+  (plastid_0)
   Genes: GRMZM2G043602_T02.CDS or GRMZM2G043602_T03.CDS or GRMZM2G043602_T01.CDS or GRMZM2G099696_T02.CDS or GRMZM2G351023_T01.CDS or GRMZM2G099696_T01.CDS

11. beta-hydroxydecanoyl thioester dehydrase (rxn19686_c0), EC 4.2.1.60
   (R)-3-Hydroxydecanoyl-[acyl-carrier protein] ⇌ H2O + O-(S-2E-decenoylpantetheine-4'-phosphoryl)-L-serine residue  (cytosol_0)
   Genes: GRMZM2G055667_T01.CDS or GRMZM2G024482_T01.CDS or GRMZM2G024482_T03.CDS or GRMZM2G024482_T02.CDS

12. trans-delta2-decenoyl-[acp]-reductase (rxn25747_c0), EC 1.3.1.9
   NAD + Decanoyl-ACP ⇌ O-(S-2E-decenoylpantetheine-4'-phosphoryl)-L-serine residue + NADH + H+  (cytosol_0)
   Genes: GRMZM2G070422_T01.CDS or GRMZM2G070422_T03.CDS or GRMZM2G070422_T02.CDS or GRMZM2G125052_T01.CDS or GRMZM2G079256_T01.CDS

13. beta-hydroxydecanoyl thioester dehydrase d0 (rxn38098_d0), EC 4.2.1.60
   (R)-3-Hydroxydecanoyl-[acyl-carrier protein] ⇌ H2O + O-(S-2E-decenoylpantetheine-4'-phosphoryl)-L-serine residue  (plastid_0)
   Genes: GRMZM2G055667_T01.CDS or GRMZM2G024482_T01.CDS or GRMZM2G024482_T03.CDS or GRMZM2G024482_T02.CDS

14. trans-delta2-decenoyl-[acp]-reductase (rxn25748_d0), EC 1.3.1.9
   NAD + Decanoyl-ACP ⇌ O-(S-2E-decenoylpantetheine-4'-phosphoryl)-L-serine residue + NADH + H+  (plastid_0)
   Genes: GRMZM2G070422_T01.CDS or GRMZM2G070422_T03.CDS or GRMZM2G070422_T02.CDS or GRMZM2G125052_T01.CDS or GRMZM2G079256_T01.CDS

15. acetoacetyl-[acyl-carrier protein] reductase (rxn25637_c0), EC 1.1.1.100
   NADPH + H+ + Acetoacetyl-ACP ⇌ Beta-3-hydroxybutyryl-ACPs + NADP  (cytosol_0)
   Genes: GRMZM2G043602_T02.CDS or GRMZM2G043602_T03.CDS or GRMZM2G043602_T01.CDS or GRMZM2G099696_T02.CDS or GRMZM2G351023_T01.CDS or GRMZM2G099696_T01.CDS

16. acetoacetyl-[acyl-carrier protein] reductase (rxn38479_d0), EC 1.1.1.100
   NADPH + H+ + Acetoacetyl-ACP ⇌ Beta-3-hydroxybutyryl-ACPs + NADP  (plastid_0)
   Genes: GRMZM2G043602_T02.CDS or GRMZM2G043602_T03.CDS or GRMZM2G043602_T01.CDS or GRMZM2G099696_T02.CDS or GRMZM2G351023_T01.CDS or GRMZM2G099696_T01.CDS

17. 3-oxo-octanoyl-[acyl-carrier protein] reductase (rxn25641_c0), EC 1.1.1.100
   3-Hydroxy-octanoyl-ACPs + NADP ⇌ NADPH + 3-oxooctanoyl-acp + H+  (cytosol_0)
   Genes: GRMZM2G043602_T02.CDS or GRMZM2G043602_T03.CDS or GRMZM2G043602_T01.CDS or GRMZM2G099696_T02.CDS or GRMZM2G351023_T01.CDS or GRMZM2G099696_T01.CDS

18. 3-oxo-octanoyl-[acyl-carrier protein] reductase (rxn25641_d0), EC 1.1.1.100
   3-Hydroxy-octanoyl-ACPs + NADP ⇌ NADPH + 3-oxooctanoyl-acp + H+  (plastid_0)
   Genes: GRMZM2G043602_T02.CDS or GRMZM2G043602_T03.CDS or GRMZM2G043602_T01.CDS or GRMZM2G099696_T02.CDS or GRMZM2G351023_T01.CDS or GRMZM2G099696_T01.CDS

19. 3-oxo-stearoyl-[acyl-carrier protein] synthase (rxn25716_c0), EC 2.3.1.41
   Palmitoyl-ACP + Malonyl-CoA + H+ ⇌ 3-Oxostearoyl-[acp] + CoA + CO2  (cytosol_0)
   Genes: GRMZM2G124335_T02.CDS or GRMZM2G152105_T01.CDS or GRMZM2G072205_T02.CDS or GRMZM2G124335_T01.CDS or GRMZM2G124335_T04.CDS or GRMZM2G072205_T01.CDS or GRMZM2G124335_T05.CDS or GRMZM2G124335_T03.CDS or GRMZM2G152105_T02.CDS or GRMZM2G152105_T03.CDS or GRMZM2G022563_T01.CDS

20. 3-oxo-stearoyl-[acyl-carrier protein] synthase (rxn25717_d0), EC 2.3.1.41
   Palmitoyl-ACP + Malonyl-CoA + H+ ⇌ 3-Oxostearoyl-[acp] + CoA + CO2  (plastid_0)
   Genes: GRMZM2G124335_T02.CDS or GRMZM2G152105_T01.CDS or GRMZM2G072205_T02.CDS or GRMZM2G124335_T01.CDS or GRMZM2G124335_T04.CDS or GRMZM2G072205_T01.CDS or GRMZM2G124335_T05.CDS or GRMZM2G124335_T03.CDS or GRMZM2G152105_T02.CDS or GRMZM2G152105_T03.CDS or GRMZM2G022563_T01.CDS

21. crotonyl-[acp] reductase (rxn25743_c0), EC 1.3.1.9
   Crotonyl-ACPs + NADH + H+ ⇌ NAD + Butyryl-ACP  (cytosol_0)
   Genes: GRMZM2G070422_T01.CDS or GRMZM2G070422_T03.CDS or GRMZM2G070422_T02.CDS or GRMZM2G125052_T01.CDS or GRMZM2G079256_T01.CDS

22. crotonyl-[acp] reductase (rxn25744_d0), EC 1.3.1.9
   Crotonyl-ACPs + NADH + H+ ⇌ NAD + Butyryl-ACP  (plastid_0)
   Genes: GRMZM2G070422_T01.CDS or GRMZM2G070422_T03.CDS or GRMZM2G070422_T02.CDS or GRMZM2G125052_T01.CDS or GRMZM2G079256_T01.CDS

23. trans tetradec-2-enoyl-acp reductase (rxn25750_c0), EC 1.3.1.9
   NAD + Myristoyl-ACP ⇌ NADH + H+ + (2E)-Tetradecenoyl-[acp]  (cytosol_0)
   Genes: GRMZM2G070422_T01.CDS or GRMZM2G070422_T03.CDS or GRMZM2G070422_T02.CDS or GRMZM2G125052_T01.CDS or GRMZM2G079256_T01.CDS

24. trans tetradec-2-enoyl-acp reductase d0 (rxn25751_d0), EC 1.3.1.9
   NAD + Myristoyl-ACP ⇌ NADH + H+ + (2E)-Tetradecenoyl-[acp]  (plastid_0)
   Genes: GRMZM2G070422_T01.CDS or GRMZM2G070422_T03.CDS or GRMZM2G070422_T02.CDS or GRMZM2G125052_T01.CDS or GRMZM2G079256_T01.CDS

25. acetoacetyl-[acyl-carrier protein] reductase (rxn38480_m0), EC 1.1.1.100
   NADPH + H+ + Acetoacetyl-ACP ⇌ Beta-3-hydroxybutyryl-ACPs + NADP  (mitochondria_0)
   Genes: GRMZM2G043602_T02.CDS or GRMZM2G043602_T03.CDS or GRMZM2G043602_T01.CDS or GRMZM2G099696_T02.CDS or GRMZM2G351023_T01.CDS or GRMZM2G099696_T01.CDS

26. acetoacetyl-[acyl-carrier protein] reductase (rxn38481_n0), EC 1.1.1.100
   NADPH + H+ + Acetoacetyl-ACP ⇌ Beta-3-hydroxybutyryl-ACPs + NADP  (nucleus_0)
   Genes: GRMZM2G043602_T02.CDS or GRMZM2G043602_T03.CDS or GRMZM2G043602_T01.CDS or GRMZM2G099696_T02.CDS or GRMZM2G351023_T01.CDS or GRMZM2G099696_T01.CDS